KBase model GCF_000013985.1: genome-scale metabolic model of Sphingopyxis alaskensis RB2256

The model has 1112 reactions, 1041 metabolites and 709 genes. Metabolites by compartment: cytosol 966, extracellular space 75.
The model file names no subsystems; reactions are grouped by the subsystem or pathway that their identifiers have in BiGG, VMH, KEGG or MetaCyc, so a group may be only a fragment of its pathway.

Subsystems (reactions, genes):
- Reactions with no subsystem: 202, 208
- Glycerophospholipid metabolism: 91, 18
- Exchange and demand reactions: 77, 0
- Transport: 45, 32
- Purine metabolism: 39, 29
- Pyrimidine metabolism: 32, 29
- Fatty acid biosynthesis: 29, 25
- Transport, Inner Membrane: 29, 17
- Valine, leucine and isoleucine degradation: 26, 37
- Arginine and proline metabolism: 26, 20
- Glycine, serine and threonine metabolism: 23, 28
- Porphyrin and chlorophyll metabolism: 22, 15
- Glycolysis / Gluconeogenesis: 19, 23
- Phenylalanine, tyrosine and tryptophan biosynthesis: 19, 17
- Cysteine and methionine metabolism: 18, 21
- Fatty acid elongation: 18, 24
- Lipopolysaccharide biosynthesis: 18, 0
- Histidine metabolism: 16, 18
- Ubiquinone and other terpenoid-quinone biosynthesis: 15, 9
- Glyoxylate and dicarboxylate metabolism: 14, 15
- Alanine, aspartate and glutamate metabolism: 14, 17
- Folate biosynthesis: 13, 8
- Oxidative Phosphorylation: 13, 22
- Terpenoid backbone biosynthesis: 12, 6
- Citrate cycle (TCA cycle): 11, 10
- Pantothenate and CoA biosynthesis: 11, 8
- Inorganic Ion Transport and Metabolism: 10, 11
- Nicotinate and nicotinamide metabolism: 10, 10
- Pentose phosphate pathway: 10, 12
- Lipopolysaccharide Biosynthesis / Recycling: 10, 0
- Riboflavin metabolism: 9, 7
- Valine, leucine and isoleucine biosynthesis: 9, 8
- Lysine biosynthesis: 9, 7
- Vitamin B6 metabolism: 8, 6
- Amino sugar and nucleotide sugar metabolism: 8, 10
- Pyruvate metabolism: 8, 10
- Peptidoglycan biosynthesis: 7, 4
- One carbon pool by folate: 7, 5
- Fatty Acid Degradation: 7, 34
- Phenylalanine metabolism: 6, 9
- Streptomycin biosynthesis: 6, 3
- Glutathione metabolism: 5, 11
- Starch and sucrose metabolism: 5, 7
- beta-Alanine metabolism: 5, 17
- Thiamine metabolism: 5, 4
- Pentose and glucuronate interconversions: 5, 4
- Cofactor and Prosthetic Group Biosynthesis: 4, 6
- Propanoate metabolism: 4, 2
- Tryptophan metabolism: 4, 4
- Sulfur metabolism: 4, 3
- Galactose metabolism: 4, 7
- Benzoate degradation: 3, 4
- Carotenoid biosynthesis: 3, 1
- Nitrogen metabolism: 3, 4
- D-Glutamine and D-glutamate metabolism: 3, 4
- Biotin metabolism: 3, 3
- Synthesis and degradation of ketone bodies: 3, 4
- Glycerolipid metabolism: 3, 6
- Cysteine Metabolism: 2, 4
- glycerol-3-phosphate to cytochrome bo oxidase electron transfer: 2, 2
- Tyrosine metabolism: 2, 2
- Transport, Vacuolar: 2, 1
- Inositol phosphate metabolism: 2, 1
- Methane metabolism: 2, 2
- Transport, Outer Membrane Porin: 2, 3
- Carbon fixation in photosynthetic organisms: 2, 2
- Aminobenzoate degradation: 2, 2
- superpathway of chorismate metabolism: 2, 1
- Lysine degradation: 2, 11
- Citric Acid Cycle: 2, 4
- Fructose and mannose metabolism: 2, 3
- adenosylcobalamin biosynthesis II (aerobic): 2, 3
- D-Alanine metabolism: 2, 1
- aerobic respiration I (cytochrome c): 2, 6
- long-chain fatty acid activation: 2, 13
- Valine, leucine, and isoleucine metabolism: 2, 4
- Lipid A-core biosynthesis (E. coli K-12): 2, 0
- Alternate Carbon Metabolism: 1, 1
- (aminomethyl)phosphonate degradation: 1, 1
- Purine and Pyrimidine Biosynthesis: 1, 1
- Cyanoamino acid metabolism: 1, 2
- superpathway of phospholipid biosynthesis I (bacteria): 1, 3
- Peptidoglycan Metabolism: 1, 1
- 1,3-propanediol biosynthesis (engineered): 1, 1
- superoxide radicals degradation: 1, 3
- choline-O-sulfate degradation: 1, 1
- Oxidoreduction of electron transfer metabolites: 1, 14
- rubber biosynthesis: 1, 1
- Lipids: 1, 10
- heterolactic fermentation: 1, 1
- ATP biosynthesis: 1, 6
- Butanoate metabolism: 1, 13
- pyruvate fermentation to hexanol (engineered): 1, 10
- Methionine and cysteine metabolism: 1, 1
- L-valine degradation I: 1, 1
- Central Metabolism: 1, 2
- Carbon fixation pathways in prokaryotes: 1, 4
- superpathway of cytosolic glycolysis (plants), pyruvate dehydrogenase and TCA cycle: 1, 3
- Styrene degradation: 1, 1
- Nucleotide Metabolism: 1, 1
- superpathway of histidine, purine, and pyrimidine biosynthesis: 1, 1
- Respiration: 1, 1
- pentose phosphate pathway (oxidative branch) I: 1, 1
- Fatty acid activation: 1, 13
- Fatty acid synthesis: 1, 0
- L-lysine biosynthesis I: 1, 0
- Teichoic acid biosynthesis: 1, 0
- superpathway of (Kdo)2-lipid A biosynthesis: 1, 0
- Transport, extracellular: 1, 0

Biomass reaction GramNegativeBiomass auto biomass: 35.5403 H2O + 40.1102 ATP + 0.00309647 NAD + 0.00309647 NADP + 0.00309647 CoA + 0.00309647 FAD + 0.00309647 Pyridoxal phosphate + 0.00309647 S-Adenosyl-L-methionine + 0.219088 L-Glutamate + 0.00309647 Heme + 0.00309647 Mn2+ + 0.50987 Glycine + 0.00309647 Zn2+ + 0.427934 L-Alanine + 0.135407 GTP + 0.285438 L-Lysine + 0.200831 L-Aspartate + 0.00309647 GSH + 0.00309647 Sulfate + 0.246697 L-Arginine + 0.0841036 CTP + 0.219088 L-Glutamine + 0.179456 L-Serine + 0.00309647 TPP + 0.00309647 Cu2+ + 0.127801 L-Methionine + 0.0908319 UTP + 0.00309647 Ca2+ + 0.0472019 L-Tryptophan + 0.154519 L-Phenylalanine + 0.120677 L-Tyrosine + 0.0761465 L-Cysteine + 0.00309647 Tetrahydrofolate + 0.00309647 Cl- + 0.375389 L-Leucine + 0.0110525 dATP + 0.00309647 Putrescine + 0.0792636 L-Histidine + 0.184355 L-Proline + 0.200831 L-Asparagine + 0.00309647 Co2+ + 0.352233 L-Valine + 0.211073 L-Threonine + 0.00309647 Calomide + 0.00309647 10-Formyltetrahydrofolate + 0.00309647 K+ + 0.00309647 Riboflavin + 0.0209837 dGTP + 0.00309647 Mg + 0.00309647 Spermidine + 0.241799 L-Isoleucine + 0.00309647 5-Methyltetrahydrofolate + 0.0209837 dCTP + 0.0110525 TTP + 0.00309647 Siroheme + 0.0250106 Bactoprenyl diphosphate + 0.00309647 Fe2+ + 0.00309647 fe3 + 0.00309647 ACP + 0.00309647 2-Demethylmenaquinone 8 + 0.0250106 core oligosaccharide lipid A + 0.00309647 Menaquinone 8 + 0.010648 phosphatidylethanolamine dioctadecanoyl + 0.010648 Phosphatidylglycerol dioctadecanoyl + 0.00309647 Ubiquinone-8 + 0.0250106 Peptidoglycan polymer (n subunits) + 0.010648 Diisoheptadecanoylphosphatidylethanolamine + 0.010648 Dianteisoheptadecanoylphosphatidylethanolamine + 0.010648 Diisoheptadecanoylphosphatidylglycerol + 0.010648 Dianteisoheptadecanoylphosphatidylglycerol + 0.010648 Stearoylcardiolipin (B. subtilis) + 0.010648 Isoheptadecanoylcardiolipin (B. subtilis) + 0.010648 Anteisoheptadecanoylcardiolipin (B. subtilis) + Protein biosynthesis + DNA replication + RNA transcription => 40 ADP + 39.9969 Phosphate + 0.484591 PPi + 40 H+ + 0.00309647 Dimethylbenzimidazole + 0.00309647 Cobinamide + Biomass + 0.00309647 apo-ACP + 0.0250106 Peptidoglycan polymer (n-1 subunits)